Glutamate metabolism in Polyangium brachysporum DSM 7029
Subsystem of EMBL GEMs Polyangium brachysporum DSM 7029, a genome-scale metabolic model of Polyangium brachysporum DSM 7029. It holds 6 reactions and 7 genes.
The model file names no subsystems; reactions are grouped by the subsystem or pathway that their identifiers have in BiGG, VMH, KEGG or MetaCyc, so a group may be only a fragment of its pathway.

1. Glutaminase (GLUNpp), EC 6.3.5.5
   L-Glutamine + H2O -> L-Glutamate + Ammonium  (periplasm)
   Genes: WP_047194925.1

2. Glutamine synthetase (GLNS), EC 6.3.1.2
   ATP + L-Glutamate + Ammonium -> ADP + L-Glutamine + H+ + Phosphate  (cytosol)
   Genes: WP_047195233.1 or WP_047195487.1

3. Glutaminase (GLUN), EC 6.3.5.5
   L-Glutamine + H2O -> L-Glutamate + Ammonium  (cytosol)
   Genes: WP_047193717.1

4. Glutamate dehydrogenase  NAD (GLUDxi), EC 1.4.1.4
   L-Glutamate + H2O + NAD+ -> 2-Oxoglutarate + H+ + NADH + Ammonium  (cytosol)
   Genes: WP_047195934.1

5. Glutamate dehydrogenase (NADP) (GLUDy), EC 1.4.1.4
   L-Glutamate + H2O + NADP+ <-> 2-Oxoglutarate + H+ + NADPH + Ammonium  (cytosol)
   Genes: WP_047195934.1

6. Glutamate synthase (NADPH) (GLUSy), EC 1.4.1.13
   2-Oxoglutarate + L-Glutamine + H+ + NADPH -> 2 L-Glutamate + NADP+  (cytosol)
   Genes: WP_047193684.1 and WP_047193685.1